380_genome (pavan-kumar-s/community_modelling): 3-hydroxypropanoate cycle
Organism: an organism or community that the file does not name
6 reactions and 4 genes.

1. Propanoyl-CoA:carbon-dioxide ligase (ADP-forming), EC 6.4.1.3
   ATP + H2CO3 + Propionyl-CoA -> Phosphate + H+ + ADP + D-methylmalonyl-CoA  (cytosol)
   Genes: NODE_4_366025_364598

2. 3-Hydroxypropionyl-CoA hydro-lyase, EC 4.2.1.116
   3-Hydroxypropanoyl-CoA <-> H2O + Acrylyl-CoA  (cytosol)

3. Acetyl-CoA carbon-dioxide ligase, EC 2.1.3.15
   Acetyl-CoA + carboxybiotin -> Malonyl-CoA + BIOT  (cytosol)
   Genes: NODE_6_228429_229202 and NODE_6_227499_228347

4. butanoyl-CoA:carbon-dioxide ligase (ADP-forming), EC 6.4.1.3
   4 H+ + ATP + H2CO3 + Butyryl-CoA -> Phosphate + ADP + Ethylmalonyl-CoA  (cytosol)
   Genes: NODE_4_366025_364598

5. biotin-carboxyl-carrier-protein:carbon-dioxide ligase (ADP-forming), EC 6.3.4.14
   ATP + H2CO3 + Holo-[carboxylase] -> Phosphate + H+ + ADP + Carboxybiotin-carboxyl-carrier protein  (cytosol)
   Genes: NODE_6_226085_227422

6. Acetyl-CoA:carbon-dioxide ligase (ADP-forming), EC 2.1.3.15
   Acetyl-CoA + Carboxybiotin-carboxyl-carrier protein -> Malonyl-CoA + Holo-[carboxylase]  (cytosol)
   Genes: NODE_6_228429_229202 and NODE_6_227499_228347